# Carbon fixation in photosynthetic organisms - Acinetobacter sp. LoGeW2-3
KEGG pathway acig00710
Organism: Acinetobacter sp. LoGeW2-3 (Prokaryotes > Bacteria > other Gammaproteobacteria > Acinetobacter)
Genes are placed on KEGG's reference pathway by orthology. The organism may not use every step.
Only part of this genome's gene assignments is listed here.
Class: Metabolism > Energy metabolism

## Reactions
- 3-Phospho-D-glycerate => 3-Phospho-D-glyceroyl phosphate. ATP + 3-Phospho-D-glycerate <=> ADP + 3-Phospho-D-glyceroyl phosphate (R01512, EC 2.7.2.3). Catalysed by phosphoglycerate kinase: pgk (BS636_14085).
- D-Glyceraldehyde 3-phosphate + Glycerone phosphate => D-Fructose 1,6-bisphosphate. D-Fructose 1,6-bisphosphate <=> Glycerone phosphate + D-Glyceraldehyde 3-phosphate (R01068, EC 4.1.2.13). Catalysed by fructose-bisphosphate aldolase, class II: BS636_14075.
- D-Fructose 6-phosphate + D-Glyceraldehyde 3-phosphate <=> D-Erythrose 4-phosphate + D-Xylulose 5-phosphate (R01067, EC 2.2.1.1). Catalysed by transketolase: tkt (BS636_14490).
- D-Erythrose 4-phosphate + Glycerone phosphate => Sedoheptulose 1,7-bisphosphate. Sedoheptulose 1,7-bisphosphate <=> Glycerone phosphate + D-Erythrose 4-phosphate (R01829, EC 4.1.2.13). Catalysed by fructose-bisphosphate aldolase, class II: BS636_14075.
- D-Erythrose 4-phosphate + D-Fructose 6-phosphate => Sedoheptulose 7-phosphate + D-Glyceraldehyde 3-phosphate. Sedoheptulose 7-phosphate + D-Glyceraldehyde 3-phosphate <=> D-Erythrose 4-phosphate + D-Fructose 6-phosphate (R08575, EC 2.2.1.2). Catalysed by transaldolase: tal (BS636_11640).
- Sedoheptulose 7-phosphate + D-Glyceraldehyde 3-phosphate <=> D-Ribose 5-phosphate + D-Xylulose 5-phosphate (R01641, EC 2.2.1.1). Catalysed by transketolase: tkt.
- D-Ribose 5-phosphate <=> D-Ribulose 5-phosphate (R01056, EC 5.3.1.6). Catalysed by ribose 5-phosphate isomerase A: BS636_13835.
- Oxaloacetate => (S)-Malate. (S)-Malate + NAD+ <=> Oxaloacetate + NADH + H+ (R00342, EC 1.1.1.37). Catalysed by malate dehydrogenase: BS636_07740.
- (S)-Malate <=> Pyruvate + CO2. (S)-Malate + NADP+ <=> Pyruvate + CO2 + NADPH + H+ (R00216, EC 1.1.1.40). Catalysed by malate dehydrogenase (oxaloacetate-decarboxylating)(NADP+): BS636_09500.
